filtered-Reactions.tbl (DriesClose/Validation-PaRMMoSaHN): L-serine biosynthesis I
Organism: an organism or community that the file does not name
3 reactions and 3 genes.

- NAD + 3-Phosphoglycerate ⇌ H+ + NADH + 3-Phosphonooxypyruvate in the cytosol. 3-Phospho-D-glycerate:NAD+ 2-oxidoreductase (EC 1.1.1.95), encoded by EGBHEG_05940 or EGBHEG_12360.
- 2-Oxoglutarate + phosphoserine ⇌ L-Glutamate + 3-Phosphonooxypyruvate in the cytosol. 3-Phosphoserine:2-oxoglutarate aminotransferase (EC 2.6.1.52), encoded by EGBHEG_22775.
- 2-Oxoglutarate + 4-(Phosphonooxy)-threonine ⇌ L-Glutamate + 2-Oxo-3-hydroxy-4-phosphobutanoate in the cytosol. O-Phospho-4-hydroxy-L-threonine:2-oxoglutarate aminotransferase (EC 2.6.1.52), encoded by EGBHEG_22775.

Genes: EGBHEG_05940, EGBHEG_12360, EGBHEG_22775